A KEGG organism pathway
Organism: Pseudonocardia sp. EC080610-09 (Prokaryotes > Bacteria > Actinomycetota > Pseudonocardia)
Genes are placed on KEGG's reference pathway by orthology. The organism may not use every step.

## Genes
  AD006_21845: RNA polymerase sigma factor [K03086]
  AD006_26155: RNA polymerase sigma70 [K02405]

The pathway described above: Flagellar assembly - Pseudonocardia sp. EC080610-09
KEGG pathway pseq02040
Class: Cellular Processes > Cell motility
